One subsystem of AGORA 1.03 Stenotrophomonas rhizophila PCA13, a genome-scale metabolic model of Stenotrophomonas rhizophila PCA13: 30 reactions and 26 genes.

- 1-Pyrroline-4-hydroxy-2-carboxylate + Water + proton <=> 2,5-Dioxopentanoate + Ammonium in the cytosol. 1-Pyrroline-4-hydroxy-2-carboxylate aminohydrolase (decyclizing), encoded by g.245260.CDS.3574.
- 5-Deoxyadenosine + Water => 5-deoxyribose + Adenine in the cytosol. 5-deoxyadenosine nuclosidase, no gene assigned.
- N-acetyl-L-glutamate(2-) + ATP => N-acetyl-L-gamma-glutamyl phosphate(3-) + ADP in the cytosol. acetylglutamate kinase (EC 2.7.2.8), encoded by g.245260.CDS.1794 or g.245260.CDS.1794.
- N(2)-acetyl-L-ornithine + Carbamoyl phosphate => N-Acetyl-L-citrulline + hydrogenphosphate in the cytosol. N-acetylornithine carbamoyltransferase, encoded by g.245260.CDS.1446 or g.245260.CDS.580.
- N(2)-acetyl-L-ornithine + 2-Oxoglutarate <=> 2-acetamido-5-oxopentanoate + L-glutamate(1-) in the cytosol. acetylornithine transaminase (EC 2.6.1.11), encoded by g.245260.CDS.399 or g.245260.CDS.2307.
- ATP + L-glutamate(1-) => ADP + L-Glutamate 5-phosphate in the cytosol. glutamate 5-kinase (EC 2.7.2.11), encoded by g.245260.CDS.1501.
- L-Glutamate 5-phosphate + proton + Nicotinamide adenine dinucleotide phosphate - reduced <=> L-Glutamate 5-semialdehyde + Nicotinamide adenine dinucleotide phosphate + hydrogenphosphate in the cytosol. Glutamate-5-semialdehyde dehydrogenase, reversible, encoded by g.245260.CDS.1601.
- S-Adenosyl-L-methionine + proton <=> S-Adenosylmethioninamine + carbon dioxide in the cytosol. Adenosylmethionine decarboxylase, encoded by g.245260.CDS.647.
- 4-Guanidinobutanamide + Water => 4-Guanidinobutanoate + Ammonium in the cytosol. amidase (EC 3.5.1.4), encoded by g.245260.CDS.1326.
- Water + 2-Phenylacetamide => Ammonium + phenylacetate in the cytosol. amidase (EC 3.5.1.11, 3.5.1.4), encoded by g.245260.CDS.1326.
- Acetamide + Water => acetate + Ammonium in the cytosol. amidase (EC 3.5.1.4), encoded by g.245260.CDS.1326.
- Acrylamide + Water => acrylate + Ammonium in the cytosol. amidase (EC 3.5.1.4), encoded by g.245260.CDS.1326.
- L-argininium(1+) + proton => agmatinium(2+) + carbon dioxide in the cytosol. arginine decarboxylase (EC 4.1.1.19), encoded by g.245260.CDS.114 or g.245260.CDS.1214.
- agmatinium(2+) + Water => N-Carbamoylputrescine + Ammonium in the cytosol. Agmantine deiminase, encoded by g.245260.CDS.2541.
- Water + 2 proton + N-Carbamoylputrescine => carbon dioxide + Ammonium + Putrescine in the cytosol. N-Carbamoylputrescine amidase, encoded by g.245260.CDS.2998.
- 2-Oxoglutarate + erythro-4-hydroxy-L-glutamate(1-) => 4-hydroxy-2-oxoglutarate(2-) + L-glutamate(1-) in the cytosol. L-Erythro-4-Hydroxyglutamate:2-Oxoglutarate Aminotransferase (EC 2.6.1.23), encoded by g.245260.CDS.909 or g.245260.CDS.408 or g.245260.CDS.1532.
- 4-hydroxy-2-oxoglutarate(2-) <=> glyoxylate + pyruvate in the cytosol. 2-dehydro-3-deoxy-phosphogluconate aldolase (EC 4.1.3.16, 4.1.3.42), encoded by ((g.245260.CDS.2977 or g.245260.CDS.3546) and (g.245260.CDS.2977 or g.245260.CDS.3546)) or (g.245260.CDS.3546 or g.245260.CDS.2977).
- gamma-glutamyl-gamma-butyraldehyde + Water + Nicotinamide adenine dinucleotide phosphate <=> gamma-glutamyl-gamma aminobutyric acid + 2 proton + Nicotinamide adenine dinucleotide phosphate - reduced in the cytosol. gamma-glutamyl-gamma aminobutyric acid dehydrogenase (EC 1.2.1.-), encoded by g.245260.CDS.1819.
- gamma-glutamyl-gamma-butyraldehyde + Water + Nicotinamide adenine dinucleotide <=> gamma-glutamyl-gamma aminobutyric acid + 2 proton + Nicotinamide adenine dinucleotide - reduced in the cytosol. Gamma-glutamyl-gamma aminobutyric acid dehydrogenase, NAD, encoded by g.245260.CDS.1819.
- 5-Methylthioadenosine + hydrogenphosphate => 5-Methylthio-5-deoxy-D-ribose 1-phosphate + Adenine in the cytosol. 5-Methylthioadenosine Phosphorylase (EC 2.4.2.28), encoded by g.245260.CDS.1050.
- 5-Methylthio-5-deoxy-D-ribose 1-phosphate <=> 5-Methylthio-5-deoxy-D-ribulose 1-phosphate in the cytosol. 5-Methylthioribose-1-Phosphate Isomerase (EC 5.3.1.23), encoded by g.245260.CDS.1609.
- 5-Methylthio-5-deoxy-D-ribulose 1-phosphate => 2,3-diketo-5-methylthio-1-phosphopentane + Water in the cytosol. 5-Methylthio-5-Deoxy-D-Ribulose 1-Phosphate Dehydratase (EC 4.2.1.109), encoded by g.245260.CDS.2210.
- Nicotinamide adenine dinucleotide phosphate + L-proline <=> 1-Pyrroline-5-carboxylate + 2 proton + Nicotinamide adenine dinucleotide phosphate - reduced in the cytosol. L-ProlineNADP+ 5-oxidoreductase, encoded by g.245260.CDS.2769.
- Nicotinamide adenine dinucleotide + L-proline => 1-Pyrroline-5-carboxylate + 2 proton + Nicotinamide adenine dinucleotide - reduced in the cytosol. L-ProlineNAD+ 5-Oxidoreductase (EC 1.5.1.2, 1.5.99.8), encoded by g.245260.CDS.2769.
- Flavin adenine dinucleotide oxidized + L-proline => 1-Pyrroline-5-carboxylate + Flavin adenine dinucleotide reduced + proton in the cytosol. Proline Dehydrogenase (EC 1.5.-.-, 1.5.99.8), encoded by g.245260.CDS.3837.
- trans-4-hydroxy-L-proline + Flavin adenine dinucleotide oxidized <=> L-1-Pyrroline-3-hydroxy-5-carboxylate + Flavin adenine dinucleotide reduced + proton in the cytosol. Proline dehydrogenase (trans-4-Hydroxy-L-proline), encoded by g.245260.CDS.3837.
- Water + 2 proton + Urea => carbon dioxide + 2 Ammonium in the cytosol. urease (EC 3.5.1.5), encoded by g.245260.CDS.3203.
- Ornithine + Succinate => Water + N2-Succinyl-L-ornithine in the cytosol. putative succinylornthine synthesis (hypothetical reaction), no gene assigned.
- Carbamoyl phosphate + N2-Succinyl-L-ornithine => hydrogenphosphate + N-succinyl-L-citrulline in the cytosol. N-succinyl-L-ornithine transcarbamylase, no gene assigned.
- Water + N-succinyl-L-citrulline => L-citrulline + proton + Succinate in the cytosol. N-succinyl-L-citrulline desuccinylase (spontaneous), no gene assigned.

Subsystem: Arginine and proline metabolism